One subsystem of The Consensus Genome-Scale Metabolic Model of Yeast (hongzhonglu/digital_cell_course), a genome-scale metabolic model of Saccharomyces cerevisiae S288C: 13 reactions and 12 genes.

1. thiosulfate:cyanide sulfurtranserase, EC 2.8.1.1, 2.8.1.-
   hydrogen cyanide + thiosulfate <-> 2 H+ + sulphite + thiocyanate  (mitochondrion)
   Genes: TUM1 [YOR251C] or RDL1 [YOR285W] or RDL2 [YOR286W]
   Note: added after new annotation (PR #142) | MetaNetX ID curated (PR #220) | model.S(606,3687) curated (PR #222)

2. hypotaurine:NAD+ oxidoreductase, EC 1.8.1.3
   H2O + NAD + hypotaurine -> H+ + NADH + taurine  (cytoplasm)
   Note: added after the Biolog update (PR #149); rhea:17385;cysteamine S-phosphate_P Source

3. FMNH2-dependent alkanesulfonate monooxygenase, EC 1.14.14.5
   FMNH2 + oxygen + 2-hydroxyethane-1-sulfonate -> FMN + glycolaldehyde + 2 H+ + H2O + sulphite  (cytoplasm)
   Note: added after the Biolog update (PR #149); rhea:29715;2-hydroxyethane-1-sulfonate_S Source | model.S(601,3793) curated (PR #222)

4. sulfite reductase (NADPH2), EC 1.8.1.2
   4 H+ + 3 NADPH + sulphite -> 3 H2O + hydrogen sulfide + 3 NADP(+)  (cytoplasm)
   Genes: MET10 [YFR030W] and MET5 [YJR137C]
   Note: model.S(601,786) curated (PR #222)

5. Hydrogen sulfide oxidation
   hydrogen sulfide + 2 oxygen -> H+ + sulphate  (cytoplasm)
   Note: added after the Biolog update (PR #149); general sulfur metabolism_S Source

6. sulfate adenylyltransferase (ADP), EC 2.7.7.5, 2.7.7.53
   ADP + H+ + sulphate -> 5'-adenylyl sulfate + phosphate  (cytoplasm)
   Genes: APA1 [YCL050C]
   Evidence: PMID 2556364

7. adenylyl-sulfate kinase, EC 2.7.1.25
   5'-adenylyl sulfate + ATP -> 3'-phospho-5'-adenylyl sulfate + ADP + H+  (cytoplasm)
   Genes: MET14 [YKL001C]
   Evidence: PMID 1654509

8. phosphoadenylyl-sulfate reductase (thioredoxin), EC 1.8.4.8
   3'-phospho-5'-adenylyl sulfate + TRX1 -> adenosine 3',5'-bismonophosphate + H+ + sulphite + TRX1 disulphide  (cytoplasm)
   Genes: (TRX2 [YGR209C] and MET16 [YPR167C]) or (TRX1 [YLR043C] and MET16 [YPR167C])
   Evidence: PMID 2203779
   Note: model.S(601,680) curated (PR #222)

9. 3',5'-bisphosphate nucleotidase, EC 3.1.3.7
   adenosine 3',5'-bismonophosphate + H2O -> AMP + phosphate  (cytoplasm)
   Genes: MET22 [YOL064C]
   Evidence: PMID 7809627

10. 3-mercaptopyruvate sulfurtransferase, EC 2.8.1.2
   TRX1 + 3-mercaptopyruvate <-> hydrogen sulfide + pyruvate + TRX1 disulphide  (cytoplasm)
   Genes: TUM1 [YOR251C]
   Note: Sulfur volatiles curation (PR #296)

11. trithionate thiosulfohydrolase, EC 3.12.1.1
   H2O + trithionate <-> sulphate + thiosulfate  (cytoplasm)
   Note: Sulfur volatiles curation (PR #296)

12. L-cysteine hydrogen-sulfide-lyase (deaminating; pyruvate-forming), EC 4.4.1.28
   H2O + L-cysteine <-> ammonium + pyruvate + hydrogen sulfide  (mitochondrion)
   Genes: IRC7 [YFR055W]
   Note: Sulfur volatiles curation (PR #296)

13. L-cysteine:2-oxoglutarate aminotransferase, EC 2.6.1.1
   2-oxoglutarate + L-cysteine <-> L-glutamate + 3-mercaptopyruvate  (cytoplasm)
   Note: Sulfur volatiles curation (PR #296)

Subsystem: Sulfur metabolism